One subsystem of AGORA2 Escherichia coli 2848050, a genome-scale metabolic model of Escherichia coli 2848050, version 2.01: 32 reactions and 49 genes.

- 2-Dehydro-3-deoxy-L-pentonate ⇌ glycolaldehyde + Pyruvate in the cytosol. 2-dehydro-3-deoxy-D-pentonate aldolase, encoded by WP_001198699.1.
- 2-Dehydro-3-deoxy-D-fuconate ⇌ (R)-lactaldehyde + Pyruvate in the cytosol. 2-Dehydro-3-deoxy-D-fuconate glycolaldehyde, encoded by WP_001198699.1.
- H+ + (R)-lactaldehyde + NADH ⇌ (R)-propane-1,2-diol + NAD+ in the cytosol. lacaldehyde reductase (R-propane-1,2-diol forming) (EC 1.1.1.77), encoded by WP_001716881.1 or EC2848050_RS15690.
- H+ + (R)-lactaldehyde + NADPH ⇌ (R)-propane-1,2-diol + NADP+ in the cytosol. Lacaldehyde reductase (R-propane-1,2-diol forming), NADPH (EC 1.1.1.21), encoded by WP_001058807.1.
- D-ribulose 5-phosphate(2-) ⇌ D-Arabinose 5-phosphate in the cytosol. arabinose-5-phosphate isomerase (EC 5.3.1.13), encoded by EC2848050_RS18105 or EC2848050_RS15990.
- D-Arabinose + ATP ⇌ ADP + D-Arabinose 5-phosphate + H+ in the cytosol. ATP:D-arabinose 5-phosphotransferase, encoded by EC2848050_RS20540.
- L-arabinitol + NAD+ ⇌ L-arabinose + H+ + NADH in the cytosol. L-Arabitol:NAD+ 1-oxidoreductase, encoded by WP_001058807.1.
- L-arabinitol + NADP+ ⇌ L-arabinose + H+ + NADPH in the cytosol. L-arabinitol:NADP oxidoreductase (EC 1.1.1.21), encoded by WP_001058807.1.
- L-arabinose ⇌ L-Ribulose in the cytosol. L-arabinose isomerase (EC 5.3.1.4), encoded by (EC2848050_RS00305 or WP_000151734.1) or (EC2848050_RS11240 or EC2848050_RS08980 or WP_001399031.1).
- D-Altronate → 2-Dehydro-3-deoxy-D-gluconate + H2O in the cytosol. altronate hydrolase (EC 4.2.1.7), encoded by WP_001199376.1 or EC2848050_RS17455.
- 2-Dehydro-3-deoxy-D-gluconate + ATP → 2-Dehydro-3-deoxy-D-gluconate 6-phosphate + ADP + H+ in the cytosol. 2-dehydro-3-deoxygluconokinase (EC 2.7.1.178, 2.7.1.45), encoded by EC2848050_RS19550.
- 2-Dehydro-3-deoxy-D-gluconate + NAD+ ⇌ 2,5-Diketo-3-deoxy-D-gluconate + H+ + NADH in the cytosol. 2-deoxy-D-gluconate 3-dehydrogenase, encoded by WP_000603517.1 or EC2848050_RS15985.
- 2-Deoxy-D-gluconate + NAD+ ⇌ 3-Dehydro-2-deoxy-D-gluconate + H+ + NADH in the cytosol. 2-deoxy-D-gluconate 3-dehydrogenase, encoded by EC2848050_RS15985 or WP_000603517.1.
- D-ribose ⇌ D-ribulose in the cytosol. D ribose aldose ketose isomerase, encoded by EC2848050_RS07305.
- L-Galactono-1,4-lactone + O2 ⇌ L-ascorbate + Hydrogen peroxide + H+ in the cytosol. L-Galactono-1,4-lactone:oxygen 3-oxidoreductase, encoded by WP_000853969.1.
- gamma-D-Galactonolactone + H2O ⇌ D-Galactonate + H+ in the cytosol. D-Galactono-1,4-lactone hydroxyacylhydrolase, encoded by WP_000635545.1.
- ATP + D-Galacturonate ⇌ ADP + D-Galacturonate 1-phosphate in the cytosol. ATP:D-galacturonate 1-phosphotransferase, encoded by WP_001295424.1.
- D-glucuronate ⇌ D-Fructuronate in the cytosol. glucuronate isomerase (D-glucuronate) (EC 5.3.1.12), encoded by WP_000187441.1 or EC2848050_RS17460.
- D-Mannonate + NAD+ ⇌ D-Fructuronate + H+ + NADH in the cytosol. Mannonate oxidoreductase (EC 1.1.1.57), encoded by WP_000527756.1 or EC2848050_RS08680 or EC2848050_RS24355 or WP_000208180.1 or WP_000848222.1.
- D-Galacturonate ⇌ D-Tagaturonate in the cytosol. glucuronate isomerase (D-galacturonate) (EC 5.3.1.12), encoded by EC2848050_RS17460 or WP_000187441.1.
- D-Altronate + NAD+ ⇌ H+ + NADH + D-Tagaturonate in the cytosol. tagaturonate reductase (EC 1.1.1.58), encoded by EC2848050_RS08540 or WP_001296722.1.
- 3-keto-L-gulonate-6-phosphate + H+ → CO2 + L-Xylulose 5-phosphate in the cytosol. 3-keto-L-gulonate 6-phosphate decarboxylase (EC 4.1.1.85), encoded by EC2848050_RS23295.
- L-Ribulose 5-phosphate ⇌ L-Xylulose 5-phosphate in the cytosol. L-ribulose-5-phosphate 3-epimerase (EC 5.1.3.22, 5.-.-.-), encoded by 1116127.3.3680_38.peg.
- D-Mannonate → 2-Dehydro-3-deoxy-D-gluconate + H2O in the cytosol. D-mannonate hydrolyase (EC 4.2.1.8), encoded by WP_001717218.1 or EC2848050_RS24350.
- ATP + D-ribulose 5-phosphate(2-) ⇌ ADP + H+ + D-Ribulose 1,5-bisphosphate in the cytosol. ATP:D-ribulose-5-phosphate 1-phosphotransferase (EC 2.7.1.19), encoded by WP_001274680.1 or EC2848050_RS24735.
- L-Ribulose 5-phosphate ⇌ D-xylulose 5-phosphate(2-) in the cytosol. L-ribulose-phosphate 4-epimerase (EC 5.1.3.4), encoded by EC2848050_RS00300 or WP_000888666.1 or WP_001170846.1.
- ATP + L-xylulose ⇌ ADP + H+ + L-Xylulose 1-phosphate in the cytosol. Rhamnulokinase (EC 2.7.1.5), encoded by EC2848050_RS21660 or WP_000144053.1.
- UDPglucose ⇌ H2O + UDP-4-dehydro-6-deoxy-D-glucose in the cytosol. UDP-glucose 4,6-hydro-lyase (UDP-4-dehydro-6-deoxy-D-glucose-forming), encoded by EC2848050_RS24350 or WP_001717218.1.
- H2O + 2 NAD+ + UDPglucose ⇌ 3 H+ + 2 NADH + UDP-D-glucuronate in the cytosol. UDPglucoseNAD+ oxidoreductase (EC 1.1.1.22), encoded by EC2848050_RS11150 or WP_000704889.1.
- aldehydo-D-xylose ⇌ D-xylulose in the cytosol. xylose isomerase (EC 5.3.1.5), encoded by (WP_001149581.1 or EC2848050_RS19770) or (EC2848050_RS22305 or WP_000790009.1).
- 3-dehydro-L-gulonate + NADP+ ⇌ (4R,5S)-4,5,6-trihydroxy-2,3-dioxohexanoate + H+ + NADPH in the cytosol. 3-Dehydro-L-gulonate:NAD+ 2-oxidoreductase (EC 1.1.1.130), encoded by (EC2848050_RS19825 or WP_001399489.1) or (WP_001399489.1 or EC2848050_RS19825).
- (4R,5S)-4,5,6-trihydroxy-2,3-dioxohexanoate + H+ + NADH → 3-dehydro-L-gulonate + NAD+ in the cytosol. 2,3 dioxo-L-gulonate reductase (EC 1.1.1.-), encoded by (EC2848050_RS19825 or WP_001399489.1) or (EC2848050_RS19825 or WP_001399489.1).

Subsystem: Pentose and glucuronate interconversions